Tyrosine metabolism in Arthromitus sp. (strain SFB-mouse-Japan)
Subsystem of Path2Models BMID000000141812, a genome-scale metabolic model of Arthromitus sp. (strain SFB-mouse-Japan). It holds 5 reactions and 3 genes.
The model assigns no subsystems; reactions are grouped by the KEGG pathway of their KEGG reaction, so a group may be only a fragment of its pathway. Arrows are two-way because the pipeline did not curate directions.

1. 3,4-dihydroxyphenylethyleneglycol:NAD+ oxidoreductase (MNXR111_i), EC 1.1.1.1
   3,4-dihydroxyphenylethyleneglycol + NAD(+) <-> H(+) + NADH(2-) + 3,4-dihydroxymandelaldehyde  (intracellular)
   Genes: SFBM_1344
   KEGG R04880

2. L-tyrosine:2-oxoglutarate aminotransferase (MNXR32524_i), EC 2.6.1.1, 2.6.1.5, 2.6.1.57, 2.6.1.9
   2-oxoglutarate + L-tyrosine zwitterion <-> 3-(4-hydroxyphenyl)pyruvate + L-glutamate  (intracellular)
   Genes: SFBM_0761
   KEGG R00734

3. L-Tyrosine:oxygen oxidoreductase (deaminating) (MNXR14134_i), EC 1.4.3.2
   H(+) + H2O + dioxygen + L-tyrosine zwitterion <-> H(+) + NH4(+) + 3-(4-hydroxyphenyl)pyruvate + hydrogen peroxide  (intracellular)
   Genes: SFBM_0761
   KEGG R00729

4. L-tyrosine:pyruvate aminotransferase (MNXR18726_i), EC 2.6.1.58
   pyruvate + L-tyrosine zwitterion <-> 3-(4-hydroxyphenyl)pyruvate + L-alanine zwitterion  (intracellular)
   Genes: SFBM_0761
   KEGG R09254

5. R03943 (MNXR41372_i), EC 2.1.1.-
   H(+) + S-adenosyl-L-homocysteine + Hordenine <-> S-adenosyl-L-methionine + N-methyltyraminium  (intracellular)
   Genes: SFBM_1179
   KEGG R03943

Genes: SFBM_1344, SFBM_0761, SFBM_1179